Organism: Mus musculus
Category: Metabolic
Propagated by homology from PW037182

## Description
A triglyceride (TG, triacylglycerol, TAG, or triacylglyceride) is an ester derived from glycerol and three fatty acids. Triglycerides are the main constituents of body fat in humans and other animals, as well as vegetable fat. They are also present in the blood to enable the bidirectional transference of adipose fat and blood glucose from the liver, and are a major component of human skin oils. (Wikipedia) De novo biosynthesis of triglycerides is also known as the phosphatidic acid pathway, and it is mainly associated with the liver and adipose tissue. All membrane-localized enzymes are coloured dark green in the image. First, dihydroxyacetone phosphate (or glycerone phosphate) from glycolysis is used by the cytosolic enzyme glycerol-3-phosphate dehydrogenase [NAD(+)] to synthesize sn-glycerol 3-phosphate. Second, the mitochondrial outer membrane enzyme glycerol-3-phosphate acyltransferase esterifies an acyl-group to the sn-1 position of sn-glycerol 3-phosphate to form 1-acyl-sn-glycerol 3-phosphate (lysophosphatidic acid or LPA). The next three steps are localized to the endoplasmic reticulum membrane. The enzyme 1-acyl-sn-glycerol-3-phosphate acyltransferase converts LPA into phosphatidic acid (1,2-diacyl-sn-glycerol 3-phosphate) by esterifying an acyl-group to the sn-2 position of the glycerol backbone. Next, magnesium-dependent phosphatidate phosphatase catalyzes the conversion of phosphatidic acid into diacylglycerol. Last, the enzyme diacylglycerol O-acyltransferase synthesizes triacylglycerol from diacylglycerol and a fatty acyl-CoA.

## Proteins
Glycerol-3-phosphate dehydrogenase [NAD(+)], cytoplasmic (Gpd1, P13707); Glycerol-3-phosphate dehydrogenase [NAD(+)], cytoplasmic (Gpd1, Q5DTS5); Glycerol-3-phosphate acyltransferase; 1-acyl-sn-glycerol-3-phosphate acyltransferase

## Genes in the diagram
Gpam, Agpat1, Lpin1, Dgat1

## Metabolites
Coenzyme A; DG(22:0/21:0/0:0); Dihydroxyacetone phosphate; Docosanoyl-CoA; Glycerol 3-phosphate; Heneicosanoyl-CoA; Hydrogen Ion; Isodocosanoyl-CoA; LysoPA(22:0/0:0); NAD; NADH; PA(22:0/21:0); Phosphate; TG(22:0/21:0/i-22:0); Water

## Reactions among these elements
1. Dihydroxyacetone phosphate + NADH => Glycerol 3-phosphate + NAD; enzyme: Glycerol-3-phosphate dehydrogenase [NAD(+)], cytoplasmic (Gpd1)
2. Docosanoyl-CoA + Glycerol 3-phosphate => Coenzyme A + LysoPA(22:0/0:0); enzyme: Glycerol-3-phosphate acyltransferase (Gpam)
3. LysoPA(22:0/0:0) + Heneicosanoyl-CoA => Coenzyme A + PA(22:0/21:0); enzyme: 1-Acyl-sn-glycerol-3-phosphate acyltransferase
4. PA(22:0/21:0) + Water => DG(22:0/21:0/0:0) + Phosphate; enzyme: Phosphatidate phosphatase
5. DG(22:0/21:0/0:0) + Isodocosanoyl-CoA => TG(22:0/21:0/i-22:0) + Coenzyme A; enzyme: Diacylglycerol O-acyltransferase

Pathway: De Novo Triacylglycerol Biosynthesis TG(22:0/21:0/i-22:0) (PW143848)